Gut microbiome atlas model msp_1259c: Fatty acid biosynthesis
Organism: Clostridiales bacterium S5-A14a (metagenomic species pangenome msp_1259c)
10 reactions.
The model file names no subsystems; reactions are grouped by the subsystem or pathway that their identifiers have in BiGG, VMH, KEGG or MetaCyc, so a group may be only a fragment of its pathway.

1. Acetyl-CoA:carbon-dioxide ligase (ADP-forming) (rxn00533), EC 6.4.1.2
   ATP + Acetyl-CoA + H2CO3 ⇌ ADP + Phosphate + H+ + Malonyl-CoA  (cytosol)

2. Palmitate:CoA ligase (AMP-forming) (rxn00947), EC 6.2.1.3
   ATP + CoA + H+ + Palmitate → PPi + AMP + Palmitoyl-CoA  (cytosol)

3. (3R)-3-Hydroxypalmitoyl-[acyl-carrier-protein]:NADP+ oxidoreductase (rxn05336), EC 1.1.1.100, 2.3.1.85, 2.3.1.86
   NADPH + H+ + 3-oxohexadecanoyl-acp → NADP + R-3-hydroxypalmitoyl-acyl-carrierprotein-  (cytosol)

4. (3R)-3-Hydroxyhexanoyl-[acyl-carrier-protein]:NADP+ oxidoreductase (rxn05337), EC 1.1.1.100, 2.3.1.85, 2.3.1.86
   NADPH + H+ + 3-Oxohexanoyl-[acp] → NADP + D-3-Hydroxyhexanoyl-[acp]  (cytosol)

5. (3R)-3-Hydroxydecanoyl-[acyl-carrier-protein]:NADP+ oxidoreductase (rxn05338), EC 1.1.1.100, 2.3.1.85, 2.3.1.86
   NADPH + H+ + 3-oxodecanoyl-acp → NADP + (R)-3-Hydroxydecanoyl-[acyl-carrier protein]  (cytosol)

6. (3R)-3-Hydroxybutanoyl-[acyl-carrier protein]:NADP+ oxidoreductase (rxn05339), EC 1.1.1.100, 2.3.1.85, 2.3.1.86
   NADP + (R)-3-Hydroxybutanoyl-[acyl-carrier protein] ⇌ NADPH + H+ + Acetoacetyl-ACP  (cytosol)

7. (3R)-3-Hydroxydodecanoyl-[acyl-carrier-protein]:NADP+ oxidoreductase (rxn05340), EC 1.1.1.100, 2.3.1.85, 2.3.1.86
   NADPH + H+ + 3-oxododecanoyl-acp → NADP + D-3-Hydroxydodecanoyl-[acp]  (cytosol)

8. (3R)-3-Hydroxyoctanoyl-[acyl-carrier-protein]:NADP+ oxidoreductase (rxn05341), EC 1.1.1.100, 2.3.1.85, 2.3.1.86
   NADPH + H+ + 3-oxooctanoyl-acp → NADP + (R)-3-Hydroxyoctanoyl-[acyl-carrier protein]  (cytosol)

9. (3R)-3-Hydroxytetradecanoyl-[acyl-carrier-protein]:NADP+ (rxn05342), EC 1.1.1.100, 2.3.1.85, 2.3.1.86
   NADPH + H+ + 3-oxotetradecanoyl-acp → NADP + HMA  (cytosol)

10. 3oxoacyl-acp reductase (c18:0) (rxn07577), EC 1.1.1.100
   NADPH + H+ + 3-Oxostearoyl-[acp] → NADP + 3-Hydroxystearoyl-[acp]  (cytosol)